Glutamate metabolism in Lachnoclostridium nov ERR1022430
Subsystem of AGORA2 Lachnoclostridium nov ERR1022430, a genome-scale metabolic model of Lachnoclostridium nov ERR1022430, version 2.01. It holds 5 reactions and 14 genes.
Reactions are grouped by the subsystem they have in other AGORA2 strains.

reaction | equation | compartment | EC | gene rule | PMID
GLUR: glutamate racemase | D-Glutamate <=> L-glutamate | cytoplasm | 5.1.1.3 | ERR1022430.contigs.RAST.CDS.2133 | -
GLNS: Glutamine Synthetase | ATP + L-glutamate + Ammonium => ADP + L-glutamine + proton + hydrogenphosphate | cytoplasm | 6.3.1.2 | ERR1022430.contigs.RAST.CDS.1799 or ERR1022430.contigs.RAST.CDS.4774 or ERR1022430.contigs.RAST.CDS.532 | -
GLUN: glutaminase | L-glutamine + Water => L-glutamate + Ammonium | cytoplasm | 1.4.1.13, 1.4.7.1, 3.5.1.2, 3.5.1.38, 4.3.3.6, 6.3.4.2, 6.3.5.2, 6.3.5.4, 6.3.5.5 | ERR1022430.contigs.RAST.CDS.4667 | -
GLUDy: glutamate dehydrogenase (NADP) | L-glutamate + Water + Nicotinamide adenine dinucleotide phosphate <=> 2-Oxoglutarate + proton + Nicotinamide adenine dinucleotide phosphate - reduced + Ammonium | cytoplasm | 1.4.1.4 | ERR1022430.contigs.RAST.CDS.786 or ERR1022430.contigs.RAST.CDS.4994 | -
GLUOX: L-Glutamate:NADP+ oxidoreductase (transaminating) | 2 L-glutamate + Nicotinamide adenine dinucleotide phosphate <=> 2-Oxoglutarate + L-glutamine + proton + Nicotinamide adenine dinucleotide phosphate - reduced | cytoplasm | 1.4.1.13 | (ERR1022430.contigs.RAST.CDS.4651 or ERR1022430.contigs.RAST.CDS.1255 or ERR1022430.contigs.RAST.CDS.1359) and (ERR1022430.contigs.RAST.CDS.2222 or ERR1022430.contigs.RAST.CDS.655 or ERR1022430.contigs.RAST.CDS.4652 or ERR1022430.contigs.RAST.CDS.5685) | -